# Cardiolipin Biosynthesis CL(15:0/a-15:0/i-21:0/22:0) (SMP0222603)

Organism: Homo sapiens
Category: Metabolite Pathway / Metabolic

## Description
Cardiolipin (CL) is an important component of the inner mitochondrial membrane where it constitutes about 20% of the total lipid composition. It is essential for the optimal function of numerous enzymes that are involved in mitochondrial energy metabolism (Wikipedia). Cardiolipin biosynthesis occurs mainly in the mitochondria, but there also exists an alternative synthesis route for CDP-diacylglycerol that takes place in the endoplasmic reticulum. This second route may supplement this pathway. All membrane-localized enzymes are coloured dark green in the image. First, dihydroxyacetone phosphate (or glycerone phosphate) from glycolysis is used by the cytosolic enzyme glycerol-3-phosphate dehydrogenase [NAD(+)] to synthesize sn-glycerol 3-phosphate. Second, the mitochondrial outer membrane enzyme glycerol-3-phosphate acyltransferase esterifies an acyl-group to the sn-1 position of sn-glycerol 3-phosphate to form 1-acyl-sn-glycerol 3-phosphate (lysophosphatidic acid or LPA). Third, the enzyme 1-acyl-sn-glycerol-3-phosphate acyltransferase converts LPA into phosphatidic acid (PA or 1,2-diacyl-sn-glycerol 3-phosphate) by esterifying an acyl-group to the sn-2 position of the glycerol backbone. PA is then transferred to the inner mitochondrial membrane to continue cardiolipin synthesis. Fourth, magnesium-dependent phosphatidate cytidylyltransferase catalyzes the conversion of PA into CDP-diacylglycerol. Fifth, CDP-diacylglycerol--glycerol-3-phosphate 3-phosphatidyltransferase synthesizes phosphatidylglycerophosphate (PGP). Sixth, phosphatidylglycerophosphatase and protein-tyrosine phosphatase dephosphorylates PGP to form phosphatidylglycerol (PG). Last, cardiolipin synthase catalyzes the synthesis of cardiolipin by transferring a phosphatidyl group from a second CDP-diacylglycerol to PG. It requires a divalent metal cation cofactor.

## Proteins
Glycerol-3-phosphate dehydrogenase [NAD(+)], cytoplasmic (GPD1, P21695); 1-Acyl-sn-glycerol-3-phosphate acyltransferase epsilon (AGPAT5, Q9NUQ2); Phosphatidate cytidylyltransferase 2 (CDS2, O95674); CDP-diacylglycerol--glycerol-3-phosphate 3-phosphatidyltransferase, mitochondrial (PGS1, Q32NB8); Phosphatidylglycerophosphatase and protein-tyrosine phosphatase 1 (PTPMT1, Q8WUK0); Cardiolipin synthase (CRLS1, Q9UJA2); Glycerol-3-phosphate acyltransferase

## Genes in the diagram
GPAM

## Metabolites
CDP-DG(15:0/15:0); Coenzyme A; Cytidine monophosphate; Cytidine triphosphate; Dihydroxyacetone phosphate; Glycerol 3-phosphate; Hydrogen Ion; LysoPA(15:0/0:0); NAD; NADH; Oleoyl-CoA; PA(15:0/15:0); PG(16:0/16:0); PGP(15:0/15:0); Phosphate; Pyrophosphate; Tetradecanoyl-CoA ; Water

## Reactions among these elements
1. Dihydroxyacetone phosphate + NADH => Glycerol 3-phosphate + NAD; enzyme: Glycerol-3-phosphate dehydrogenase [NAD(+)], cytoplasmic (GPD1)
2. CDP-DG(15:0/15:0) + Glycerol 3-phosphate => PGP(15:0/15:0) + Cytidine monophosphate; enzyme: CDP-diacylglycerol--glycerol-3-phosphate 3-phosphatidyltransferase, mitochondrial

## References
PMID 16678169, PMID 21173190, PMID 22409430, PMID 18238778, PMID 16460752, PMID 24549054, PMID 7772607, PMID 14702039, PMID 17974005